KBase model GCF_000008045.1, a genome-scale metabolic model of Rickettsia typhi str. Wilmington: subsystems with one or two reactions
The model file names no subsystems; reactions are grouped by the subsystem or pathway that their identifiers have in BiGG, VMH, KEGG or MetaCyc, so a group may be only a fragment of its pathway.

superpathway of (Kdo)2-lipid A biosynthesis
- D-Arabinose5-phosphate <-> D-Ribulose5-phosphate in the cytosol. D-arabinose-5-phosphate aldose-ketose-isomerase (EC 5.3.1.13), encoded by RT_RS02445.

(aminomethyl)phosphonate degradation
- H2O + PPi -> 2 Phosphate + H+ in the cytosol. diphosphate phosphohydrolase (EC 3.6.1.1), encoded by RT_RS02860.

Taurine and hypotaurine metabolism
- ATP + Acetate <-> ADP + Acetylphosphate in the cytosol. ATP:acetate phosphotransferase (EC 2.7.2.1, 2.7.2.15), encoded by RT_RS00130.
- Phosphate + Acetyl-CoA <-> CoA + Acetylphosphate in the cytosol. acetyl-CoA:phosphate acetyltransferase (EC 2.3.1.8), encoded by RT_RS00135.

Transport, Vacuolar
- H2O [cytosol] -> H2O [extracellular space]. H2Ot5, no gene assigned.
- L-Glutamate [extracellular space] + H+ [extracellular space] <-> L-Glutamate [cytosol] + H+ [cytosol]. GLUt2, encoded by RT_RS00835.

superoxide radicals degradation
- 2 H+ + 2 O2- -> O2 + H2O2 in the cytosol. Superoxide:superoxide oxidoreductase (EC 1.15.1.1), encoded by RT_RS02600.

superpathway of chorismate metabolism
- H2O + GTP -> Formate + H+ + 7,8-Dihydroneopterin 3'-triphosphate in the cytosol. GTP 7,8-8,9-dihydrolase (EC 3.5.4.16), encoded by RT_RS01845.
- 1-4-Dihydroxy-2-naphthoate + Farnesylfarnesylgeraniol -> CO2 + PPi + 2-Demethylmenaquinol 8 in the cytosol. 1,4-dihydroxy-2-naphthoate octaprenyltransferase (EC 2.5.1.74), no gene assigned.

Lysine degradation
- 2-Oxo-6-aminocaproate -> H2O + H+ + delta1-Piperideine-2-carboxylate in the cytosol. 6-Amino-2-oxohexanoate cyclation, no gene assigned.

Citric Acid Cycle
- Fumarate + Menaquinol 8 <-> Succinate + Menaquinone 8 in the cytosol. fumarate reductase (EC 1.3.99.1), encoded by RT_RS00600 or (RT_RS00595 and RT_RS00590) or (RT_RS00600 and RT_RS00440).
- Fumarate + 2-Demethylmenaquinol 8 <-> Succinate + 2-Demethylmenaquinone 8 in the cytosol. fumarate reductase (EC 1.3.99.1), encoded by RT_RS00600 or (RT_RS00595 and RT_RS00590) or (RT_RS00600 and RT_RS00440).

Oxidoreduction of electron transfer metabolites
- NADH [cytosol] + 4.5 H+ [cytosol] + Ubiquinone-8 [cytosol] <-> NAD [cytosol] + 3.5 H+ [extracellular space] + Ubiquinol-8 [cytosol]. NADH dehydrogenase (ubiquinone-8 & 3.5 protons) (EC 1.6.5.3), encoded by RT_RS03830 and RT_RS01720 and RT_RS01710 and RT_RS01370 and RT_RS01715 and RT_RS02610 and RT_RS03855 and RT_RS03835 and RT_RS01365 and RT_RS03850 and RT_RS03840 and RT_RS01705 and RT_RS03860 and RT_RS01725 and RT_RS01360 and RT_RS03825 and RT_RS00105.

rubber biosynthesis
- Isopentenyldiphosphate + Farnesyldiphosphate -> PPi + H+ + trans,trans,cis-Geranylgeranyl diphosphate in the cytosol. Farnesyl diphosphate:Isopentenyl diphosphate farnesyl cistransferase (EC 2.5.1.-), encoded by RT_RS02060.

Glutathione metabolism
- H2O + Cys-Gly <-> Glycine + L-Cysteine in the cytosol. L-cysteinylglycine dipeptidase (EC 3.4.11.1, 3.4.11.2, 3.4.11.23), encoded by RT_RS03995 or RT_RS00670.
- L-Glutamate + Cys-Gly -> H2O + GSH in the cytosol. glutathione gamma-glutamylaminopeptidase (EC 2.3.2.2, 3.4.19.13), no gene assigned.

ATP biosynthesis
- ADP [cytosol] + Phosphate [cytosol] + 4 H+ [extracellular space] <-> H2O [cytosol] + ATP [cytosol] + 3 H+ [cytosol]. F(1)-ATPase (EC 3.6.3.14, 7.1.2.2), encoded by RT_RS00535 and RT_RS03890 and RT_RS03895 and RT_RS03885 and RT_RS03875 and RT_RS03880.

D-Alanine metabolism
- L-Alanine <-> D-Alanine in the cytosol. alanine racemase (EC 5.1.1.1), encoded by RT_RS00210.
- ATP + 2 D-Alanine -> ADP + Phosphate + H+ + Ala-Ala in the cytosol. D-AlanineD-Alanine ligase (ADP-forming) (EC 6.3.2.4), no gene assigned.

enterobacterial common antigen biosynthesis
- UDP-N-acetylglucosamine + Undecaprenylphosphate <-> UMP + Undecaprenyl diphospho N-acetyl-glucosamine in the cytosol. UDP-N-acetyl-D-glucosamine:undecaprenyl-phosphate N-acetyl-D-glucosamine phosphotransferase (EC 2.7.8.33), encoded by RT_RS04000.

aerobic respiration I (cytochrome c)
- Succinate + Ubiquinone-8 <-> Fumarate + Ubiquinol-8 in the cytosol. fumarate reductase complex (i.e. FRD, involved in anaerobic respiration, repressed in aerobic respiration) (EC 1.3.5.1, 1.3.99.1), encoded by RT_RS00600 or (RT_RS00595 and RT_RS00590) or (RT_RS00600 and RT_RS00440).

Valine, leucine, and isoleucine metabolism
- NAD + 3-Hydroxyisobutyrate <-> NADH + H+ + 3-Oxo-2-methylpropanoate in the cytosol. 3-Hydroxy-2-methylpropanoate:NAD+ oxidoreductase (EC 1.1.1.31), encoded by RT_RS02710.
- NADH + H+ + Dimethylacryloyl-CoA -> NAD + Isovaleryl-CoA in the cytosol. acyl-CoA dehydrogenase (isovaleryl-CoA) (EC 1.3.99.10), no gene assigned.

Carbon fixation pathways in prokaryotes
- Fumarate + FADH2 -> FAD + Succinate + H+ in the cytosol. Succinate:(acceptor) oxidoreductase (EC 1.3.99.1), encoded by RT_RS00590 or RT_RS00595 or (RT_RS00600 and RT_RS00440).

superpathway of cytosolic glycolysis (plants), pyruvate dehydrogenase and TCA cycle
- NAD + CoA + 2-Oxoglutarate <-> NADH + CO2 + Succinyl-CoA in the cytosol. 2-Oxoglutarate dehydrogenase complex (EC 1.2.1.M9, 1.2.4.2, 1.8.1.4), encoded by RT_RS00855 or RT_RS02235 or RT_RS00850.

Nucleotide Metabolism
- AMP + Triphosphate <-> ADP + PPi in the cytosol. adenylate kinase (Inorganic triphosphate), encoded by RT_RS03115.

Fructose and mannose metabolism
- D-mannose-6-phosphate <-> D-Mannose1-phosphate in the cytosol. D-Mannose 6-phosphate 1,6-phosphomutase (EC 5.4.2.8), encoded by RT_RS02465.

Xylene degradation
- NAD + CoA + Propanal -> NADH + H+ + Propionyl-CoA in the cytosol. propanal:NAD+ oxidoreductase (CoA-acylating) (EC 1.2.1.-, 1.2.1.87), no gene assigned.

L-lysine biosynthesis I
- Pyruvate + L-Aspartate4-semialdehyde -> 2 H2O + H+ + Dihydrodipicolinate in the cytosol. L-Aspartate-4-semialdehyde hydro-lyase (adding pyruvate and cyclizing) (EC 4.2.1.52), no gene assigned.

Nitrogen metabolism
- 2 H2O + NH3 + 3 Ubiquinone-8 -> 2 H+ + Nitrite + 3 Ubiquinol-8 in the cytosol. nitrite Reductase (Ubiquinole-8, periplasm), no gene assigned.
- 2 H+ + Nitrite + Cytochrome c2+ -> H2O + Cytochrome c3+ + NO in the cytosol. nitric-oxide:ferricytochrome-c oxidoreductase (EC 1.7.2.1), no gene assigned.

Carbon fixation in photosynthetic organisms
- Phosphate + D-fructose-6-phosphate -> H2O + Acetylphosphate + D-Erythrose4-phosphate in the cytosol. D-fructose-6-phosphate D-erythrose-4-phosphate-lyase (adding phosphate; acetyl-phosphate-forming) (EC 4.1.2.22), no gene assigned.

Methane metabolism
- Glyceraldehyde3-phosphate + Glycerone -> Formaldehyde + D-Xylulose5-phosphate in the cytosol. D-Xylulose-5-phosphate:formaldehyde glycolaldehydetransferase (EC 2.2.1.3), no gene assigned.

Alternate Carbon Metabolism
- CO2 + 2 NH3 + Ureidoglycolate -> 2 H2O + 2 H+ + Allantoate in the cytosol. allantoate amidohydrolase (EC 3.5.3.9), no gene assigned.

Proline Metabolism
- NADPH + L-Glutamate + 2 H+ -> H2O + NADP + L-Glutamate5-semialdehyde in the cytosol. D1-pyrroline-5-carboxylate dehydrogenase, mitochondrial, no gene assigned.

Aminobenzoate degradation
- NADP + CO2 + NH3 + Catechol -> NADPH + O2 + 3 H+ + Anthranilate in the cytosol. Anthranilate,NADPH:oxygen oxidoreductase (1,2-hydroxylating, deaminating, decarboxylating) (EC 1.14.12.1), no gene assigned.
- CO2 + H2O2 + p-Hydroxybenzaldehyde -> O2 + H+ + (S)-4-Hydroxymandelate in the cytosol. (S)-2-Hydroxy-2-(4-hydroxyphenyl)acetate:oxygen 1-oxidoreductase (EC 1.1.3.19), no gene assigned.

Pentose and glucuronate interconversions
- UTP + Glucose-1-phosphate -> PPi + UDP-glucose in the cytosol. UTP:alpha-D-glucose-1-phosphate uridylyltransferase (EC 2.7.7.9), no gene assigned.

Synthesis and degradation of ketone bodies
- H2O + Acetyl-CoA + Acetoacetyl-CoA -> CoA + H+ + HMG-CoA in the cytosol. acetyl-CoA:acetoacetyl-CoA C-acetyltransferase (thioester-hydrolysing, carboxymethyl-forming) (EC 2.3.3.10, 4.1.3.5), no gene assigned.

Valine, leucine and isoleucine biosynthesis
- Pyruvate + L-Valine -> L-Alanine + 3-Methyl-2-oxobutanoate in the cytosol. L-Valine:pyruvate aminotransferase (EC 2.6.1.66), no gene assigned.

L-isoleucine degradation I
- NADH + CO2 + 2-Methylbutyryl-CoA -> NAD + CoA + 3MOP in the cytosol. (S)-3-methyl-2-oxopentanoate:NAD+ 2-oxidoreductase (CoA-methylbutanoylating) (EC 1.2.1.-, 1.2.1.25), no gene assigned.

Vitamin B6 metabolism
- L-Glutamine + Glyceraldehyde3-phosphate + D-Ribulose5-phosphate -> 3 H2O + Phosphate + Pyridoxal phosphate + L-Glutamate + H+ in the cytosol. Pyridoxal 5-phosphate synthase, no gene assigned.

L-proline biosynthesis II (from arginine)
- CO2 + NH3 + Ornithine -> H2O + 2 H+ + Citrulline in the cytosol. L-Citrulline N5-carbamoyldihydrolase (EC 3.5.1.20), no gene assigned.

superpathway of phospholipid biosynthesis I (bacteria)
- Glycerol-3-phosphate + strcoa -> CoA + 1-octadecanoyl-sn-glycerol 3-phosphate in the cytosol. acyl-CoA:sn-glycerol-3-phosphate 1-O-acyltransferase (EC 2.3.1.15), no gene assigned.

Lipid A-core biosynthesis (E. coli K-12)
- 3 H+ + kdo2-lipid a + ADP-L-glycero-D-manno-heptose -> ADP + heptosyl-kdo2-lipidA in the cytosol. heptosyltransferase I (LPS core synthesis) (EC 2.4.-.-), no gene assigned.
- ADP-L-glycero-D-manno-heptose + heptosyl-kdo2-lipidA -> ADP + heptosyl-heptosyl-kdo2-lipidA in the cytosol. heptosyltransferase II (LPS core synthesis) (EC 2.-.-.-), no gene assigned.

Cell Envelope Biosynthesis
- H2O + Hexadecenoyl-CoA -> CoA + 2 H+ + hexadecenoate in the cytosol. fatty-acid-CoA thioesterase (hexadecenoate), no gene assigned.

Caffeine metabolism
- H2O + NADP + Formaldehyde + XAN -> NADPH + O2 + H+ + 1-Methylxanthine in the cytosol. rxn07760 (EC 1.13.12.-), no gene assigned.
- H2O + NADP + Formaldehyde + 1-Methylxanthine -> NADPH + O2 + H+ + Theophylline in the cytosol. rxn07766 (EC 1.13.12.-), no gene assigned.

C5-Branched dibasic acid metabolism
- CoA + H+ + 2-Hydroxyglutarate -> H2O + Glyoxalate + Propionyl-CoA in the cytosol. propanoyl-CoA:glyoxylate C-propanoyltransferase (thioester-hydrolysing, 2-carboxyethyl-forming) (EC 2.3.3.11), no gene assigned.

L-leucine degradation I
- NADH + CO2 + Isovaleryl-CoA -> NAD + CoA + 4MOP in the cytosol. 4-methyl-2-oxopentanoate:NAD+ oxidoreductase (CoA-mehtylpropanoylating) (EC 1.2.1.25), no gene assigned.

Channel-type facilitator
- H+ [cytosol] + K+ [extracellular space] -> H+ [extracellular space] + K+ [cytosol]. potassium transport out via proton antiport (EC 2.A.37.-.-), no gene assigned.

1,2-propanediol biosynthesis from lactate (engineered)
- NADPH + H+ + Lactaldehyde -> NADP + 1,2-Propanediol in the cytosol. Propane-1,2-diol:NAD+ 1-oxidoreductase (EC 1.1.1.21), no gene assigned.

Teichoic acid biosynthesis
- Isopentenyldiphosphate + all-trans-Hexaprenyl diphosphate -> PPi + H+ + all-trans-Heptaprenyl diphosphate in the cytosol. trans-hexaprenyltranstransferase (EC 2.5.1.-, 2.5.1.30), no gene assigned.

Fatty Acid Metabolism
- 2 H2O + NADP + Octadecenoyl-CoA -> NADPH + O2 + 2 H+ + strcoa in the cytosol. stearoyl-CoA desaturase (n-C18:0CoA -> n-C18:1CoA), no gene assigned.
- 7 H2O + ATP + 7 NAD + 8 CoA + 6 FAD + hexadecenoate -> 7 NADH + PPi + AMP + 8 Acetyl-CoA + 2 H+ + 6 FADH2 in the cytosol. Fatty acid oxidation (n-C16:1), no gene assigned.

Threonine and Lysine Metabolism
- NADPH + NH3 + 2 H+ + tetrahydrodipicolinate -> NADP + meso-2,6-Diaminopimelate in the cytosol. diaminopimelate dehydrogenase, no gene assigned.

Transport, extracellular
- Ca2+ [extracellular space] + H+ [cytosol] -> Ca2+ [cytosol] + H+ [extracellular space]. calcium transport in/out via proton antiporter (EC 2.A.19.-.-), no gene assigned.

L-glutamate degradation V (via hydroxyglutarate)
- NADH + 2-Oxoglutarate + H+ -> NAD + 2-Hydroxyglutarate in the cytosol. rxn11732 (EC 1.1.1.95), no gene assigned.

Tyrosine metabolism
- NH3 + 4-Coumarate -> L-Tyrosine in the cytosol. L-tyrosine ammonia-lyase (trans-p-hydroxycinnamate-forming) (EC 4.3.1.23, 4.3.1.25), no gene assigned.

Biosynthesis of vancomycin group antibiotics
- CO2 + (S)-4-Hydroxymandelate -> O2 + p-hydroxyphenylpyruvate in the cytosol. 4-hydroxyphenylpyruvate:oxygen oxidoreductase (decarboxylating) (EC 1.13.11.46), no gene assigned.

superpathway of purine nucleotides de novo biosynthesis II
- ATP + Formate + GAR -> ADP + Phosphate + H+ + N-Formyl-GAR in the cytosol. glycinamide ribonucleotide transformylase (EC 2.1.2.-), no gene assigned.

Nucleotides and nucleic acids
- CO2 + H2O2 + H+ + Allantoin -> 2 H2O + O2 + Urate in the cytosol. uricase (EC 1.7.3.3), no gene assigned.